Glutathione metabolism in Capnocytophaga sputigena
Subsystem of 1019.50 (emmamglass/PATHGENN), a genome-scale metabolic model of Capnocytophaga sputigena. It holds 7 reactions and 9 genes.
The model file names no subsystems; reactions are grouped by the subsystem or pathway that their identifiers have in BiGG, VMH, KEGG or MetaCyc, so a group may be only a fragment of its pathway.
The model names genes by KEGG entries, such as cspu:CGC55_10775. These are probably homologs, not this organism's own genes.

reaction | equation | compartment | EC | gene rule | PMID
rxn33806_c: Isocitrate Dehydrogenase (Nadp+) | NADP + Isocitrate => NADPH + CO2 + 2-Oxoglutarate | cytosol | 1.1.1.42 | cspu:CGC55_10775 | -
rxn33349_c: GLUTATHIONE PEROXIDASE 6 | H2O2 + 2 GSH => 2 H2O + Oxidized glutathione | cytosol | 1.11.1.9 | cspu:CGC55_05320 | -
rxn11997_c: (5-Glutamyl)-peptide:amino-acid 5-glutamyltransferase | R-S-Glutathione + H2O <=> R-S-Cysteinylglycine + L-Glutamate | cytosol | 2.3.2.2 | roo:G5S37_31785 or cspu:CGC55_12865 | -
rxn33431_c: Glutathione Gamma-Glutamylaminopeptidase | H2O + GSH <=> L-Glutamate + Cys-Gly | cytosol | 2.3.2.2, 3.4.19.13 | roo:G5S37_31785 or cspu:CGC55_12865 | -
rxn32991_c: L-cysteinylglycine dipeptidase | Cys-Gly + H2O <=> L-Cysteine + Glycine | cytosol | 3.4.11.1, 3.4.11.2, 3.4.11.23 | cspu:CGC55_01470 or nii:Nit79A3_1360 or cspu:CGC55_04260 or lvn:BWR22_06950 or asx:CDL62_03600 | -
rxn31689_c: Cytosol Aminopeptidase | R-S-Cysteinylglycine + H2O <=> Glycine + R-S-Alanine | cytosol | 3.4.11.1, 3.4.11.2, 3.4.11.23 | cspu:CGC55_01470 or nii:Nit79A3_1360 or cspu:CGC55_04260 or lvn:BWR22_06950 or asx:CDL62_03600 | -
rxn05952_c: Glutathione:L-Amino-Acid 5-Glutamyltransferase | L-Amino acid + GSH <=> (5-L-Glutamyl)-L-amino acid + Cys-Gly | cytosol | 2.3.2.2 | roo:G5S37_31785 or cspu:CGC55_12865 | -

Genes: cspu:CGC55_10775, cspu:CGC55_01470, nii:Nit79A3_1360, cspu:CGC55_04260, lvn:BWR22_06950, asx:CDL62_03600, cspu:CGC55_05320, roo:G5S37_31785, cspu:CGC55_12865